A KEGG organism pathway
Organism: Halorubrum sp. 2020YC2 (Prokaryotes > Archaea > Methanobacteriota > Halorubrum)
The steps and any description are KEGG's general ones. This genome's genes are matched to them by orthology.

## Interactions and regulation (reference wiring, genes placed by orthology)
  Key: -> activation, -| inhibition, => induced expression, =| repressed expression, --- binding, -+- dissociation, ..> indirect effect, -/- lost interaction, ... state change.
  Orthophosphate is linked to the complex of KI388_00870 [pstB] + pstA + pstC + KI388_00855 [pstS] (relation type not given)
  Tungstate is linked to the complex of KI388_10375 [tupC] + KI388_10365 [tupA] (relation type not given)
  Orthophosphoric monoester is linked to the complex of phnC/KI388_15015 [phnC] + phnE + phnD/KI388_15010 [phnD] (relation type not given)
  Alkanesulfonate is linked to the complex of KI388_10715 [ssuB]/KI388_10865 [ssuB] + KI388_10870 [ssuC] + KI388_10710 [ssuA]/KI388_10875 [ssuA] (relation type not given)
  Thiamine is linked to the complex of KI388_13220 [thiQ] + KI388_13215 [thiP] + KI388_13210 [thiB] (relation type not given)
  Fe3+ is linked to the complex of KI388_14470 [afuB] + KI388_14445 [afuA] (relation type not given)
  Maltose/Maltodextrin is linked to ugpC/KI388_01790 [msmX] (relation type not given)
  Galactose oligosaccharide/Cyclomaltodextrin/Maltodextrin is linked to the complex of ugpC/KI388_01790 [msmX] + KI388_01805 [ganQ] + KI388_01800 [ganP] + KI388_01795 [cycB] (relation type not given)
  L-Valine/L-Leucine/L-Isoleucine is linked to the complex of KI388_07670 [livF]/KI388_10020 [livF] + KI388_07665 [livG]/KI388_10025 [livG] + KI388_07680 [livM]/KI388_10030 [livM] + KI388_07675 [livH]/KI388_10035 [livH] + KI388_07660 [livK]/KI388_10750 [livK] (relation type not given)
  Melibiose/Raffinose/Isomaltotriose is linked to ugpC/KI388_01790 [msmX] (relation type not given)
  Mannitol/D-Sorbitol is linked to ugpC/KI388_01790 [msmX] (relation type not given)
  Sucrose/Maltose/alpha,alpha-Trehalose is linked to ugpC/KI388_01790 [msmX] (relation type not given)
  Cellobiose is linked to ugpC/KI388_01790 [msmX] (relation type not given)
  alpha-1,5-L-Arabinobiose/alpha-1,5-L-Arabinotriose/alpha-1,5-L-Arabinotetraose is linked to ugpC/KI388_01790 [msmX] (relation type not given)
  Chitobiose is linked to ugpC/KI388_01790 [msmX] (relation type not given)
  D-Glucose/D-Mannose is linked to the complex of ugpC/KI388_01790 [msmX] + KI388_11790 [gtsC] + KI388_11795 [gtsB] + KI388_11800 [gtsA] (relation type not given)
  Adenosine/Inosine/Uridine is linked to the complex of KI388_04900 [bmpA] + KI388_04915 [nupC] + KI388_04905 [nupA] + KI388_04910 [nupB] (relation type not given)
  Zinc cation is linked to the complex of KI388_03790 [znuC] + KI388_03785 [znuB] + KI388_03795 [znuA] (relation type not given)
  Biotin is linked to the complex of KI388_00835 [bioN] + KI388_00830 [bioM] + KI388_00825 [bioY] (relation type not given)
  Biotin is linked to KI388_00825 [bioY] (relation type not given)

## Genes
  KI388_10365: substrate-binding domain-containing protein [K05772]
  KI388_10375: phosphate ABC transporter ATP-binding protein [K06857; EC 7.3.2.6]
  KI388_10710: ABC transporter substrate-binding protein [K15553]
  KI388_10875: ABC transporter substrate-binding protein [K15553]
  KI388_10870: ABC transporter permease [K15554]
  KI388_10715: ABC transporter ATP-binding protein [K15555; EC 7.6.2.14]
  KI388_10865: ABC transporter ATP-binding protein [K15555; EC 7.6.2.14]
  KI388_14445: extracellular solute-binding protein [K02012]
  KI388_14470: iron ABC transporter permease [K02011]
  KI388_13210: thiamine ABC transporter substrate-binding protein [K02064]
  KI388_13215: iron ABC transporter permease [K02063]
  KI388_13220: ABC transporter ATP-binding protein [K02062; EC 7.6.2.15]
  KI388_01790: ABC transporter ATP-binding protein [K10112; EC 7.5.2.-]
  ugpC (KI388_11785): sn-glycerol-3-phosphate ABC transporter ATP-binding protein UgpC [K10112; EC 7.5.2.-]
  KI388_01795: extracellular solute-binding protein [K15770]
  KI388_01800: sugar ABC transporter permease [K15771]
  KI388_01805: ABC transporter permease subunit [K15772]
  KI388_04900: BMP family ABC transporter substrate-binding protein [K07335]
  KI388_04910: ABC transporter permease [K23535]
  KI388_04915: ABC transporter permease [K23536]
  KI388_04905: ABC transporter ATP-binding protein [K23537]
  KI388_11800: ABC transporter substrate-binding protein [K17315]
  KI388_11795: sugar ABC transporter permease [K17316]
  KI388_11790: carbohydrate ABC transporter permease [K17317]
  KI388_00855: PstS family phosphate ABC transporter substrate-binding protein [K02040]
  pstC (KI388_00860): phosphate ABC transporter permease subunit PstC [K02037]
  pstA (KI388_00865): phosphate ABC transporter permease PstA [K02038]
  KI388_00870: phosphate ABC transporter ATP-binding protein [K02036; EC 7.3.2.1]
  phnD (KI388_12110): phosphate/phosphite/phosphonate ABC transporter substrate-binding protein [K02044]
  KI388_15010: PhnD/SsuA/transferrin family substrate-binding protein [K02044]
  phnE (KI388_12120): phosphonate ABC transporter, permease protein PhnE [K02042]
  phnE (KI388_12125): phosphonate ABC transporter, permease protein PhnE [K02042]
  phnE (KI388_15020): phosphonate ABC transporter, permease protein PhnE [K02042]
  phnC (KI388_12115): phosphonate ABC transporter ATP-binding protein [K02041; EC 7.3.2.2]
  KI388_15015: phosphonate ABC transporter ATP-binding protein [K02041; EC 7.3.2.2]
  KI388_07660: ABC transporter substrate-binding protein [K01999]
  KI388_10750: ABC transporter substrate-binding protein [K01999]
  KI388_07675: branched-chain amino acid ABC transporter permease [K01997]
  KI388_10035: branched-chain amino acid ABC transporter permease [K01997]
  KI388_07680: branched-chain amino acid ABC transporter permease [K01998]
  KI388_10030: branched-chain amino acid ABC transporter permease [K01998]
  KI388_07665: ABC transporter ATP-binding protein [K01995]
  KI388_10025: ABC transporter ATP-binding protein [K01995]
  KI388_07670: ABC transporter ATP-binding protein [K01996]
  KI388_10020: ABC transporter ATP-binding protein [K01996]
  KI388_03795: zinc ABC transporter substrate-binding protein [K09815]
  KI388_03785: metal ABC transporter permease [K09816]
  KI388_03790: metal ABC transporter ATP-binding protein [K09817; EC 7.2.2.20]
  KI388_00825: biotin transporter BioY [K03523]
  KI388_00835: energy-coupling factor transporter transmembrane protein EcfT [K16783]
  KI388_00830: energy-coupling factor ABC transporter ATP-binding protein [K16784; EC 7.6.2.-]

Name of this pathway: ABC transporters - Halorubrum sp. 2020YC2
KEGG pathway hazz02010
Class: Environmental Information Processing > Membrane transport
